Path2Models BMID000000141474: Glyoxylate and dicarboxylate metabolism
Organism: Roseobacter denitrificans (strain ATCC 33942 / OCh 114)
42 reactions and 110 genes.
The model assigns no subsystems; reactions are grouped by the KEGG pathway of their KEGG reaction, so a group may be only a fragment of its pathway. Arrows are two-way because the pipeline did not curate directions.

reaction | equation | compartment | EC | gene rule | PMID
MNXR30609_i: isocitrate hydro-lyase (cis-aconitate-forming) | H2O + cis-aconitate(3-) <-> isocitrate(3-) | intracellular | 4.2.1.3 | RD1_2555 | -
MNXR443_i: citrate hydro-lyase (cis-aconitate-forming) | H2O + cis-aconitate(3-) <-> citrate | intracellular | 4.2.1.3, 4.2.1.4 | RD1_2555 or MetaCyc_GJIZ_2410_MONOMER | -
MNXR1298_i: acetyl-CoA:oxaloacetate C-acetyltransferase (thioester-hydrolysing) | H2O + acetyl-CoA(4-) + oxaloacetate <-> H(+) + CoA + citrate | intracellular | 2.3.3.1, 2.3.3.3, 4.1.3.7 | RD1_3219 or MetaCyc_GJIZ_3030_MONOMER | -
MNXR341_i: Acetyl-CoA:acetyl-CoA C-acetyltransferase | CoA + acetoacetyl-CoA(4-) <-> 2 acetyl-CoA(4-) | intracellular | 2.3.1.16, 2.3.1.9 | RD1_0025 or RD1_0201 or RD1_3394 or RD1_3972 | -
MNXR3388_i: acetyl-CoA:glyoxylate C-acetyltransferase (thioester-hydrolysing, carboxymethyl-forming) | H2O + acetyl-CoA(4-) + glyoxylate <-> H(+) + CoA + (S)-malate | intracellular | 2.3.3.9, 4.1.3.2 | RD1_3325 or MetaCyc_GJIZ_3134_MONOMER | -
MNXR3464_i: (S)-malate:NAD+ oxidoreductase | H(+) + NADH(2-) + oxaloacetate <-> NAD(+) + (S)-malate | intracellular | 1.1.1.299, 1.1.1.37, 1.1.1.38 | RD1_1617 or MetaCyc_GJIZ_1523_MONOMER | -
MNXR9750_i: (S)-Malate:CoA ligase (ADP-forming) | CoA + ATP + (S)-malate <-> (S)-malyl-CoA + ADP + phosphate | intracellular | 6.2.1.9 | RD1_1162 or RD1_4246 or RD1_1620 or MetaCyc_GJIZ_3999_MONOMER | -
MNXR7109_i: (3S)-3-carboxy-3-hydroxypropanoyl-CoA glyoxylate-lyase (acetyl-CoA-forming) | acetyl-CoA(4-) + glyoxylate <-> (S)-malyl-CoA | intracellular | 4.1.3.24 | RD1_1160 or RD1_4242 or RD1_1001 or MetaCyc_GJIZ_1087_MONOMER or MetaCyc_GJIZ_3996_MONOMER | -
MNXR2769_i: D-Glycerate:NAD+ 2-oxidoreductase | H(+) + NADH(2-) + 3-hydroxypyruvate <-> D-glycerate + NAD(+) | intracellular | 1.1.1.26, 1.1.1.29, 1.1.1.79, 1.1.1.81 | RD1_1204 or RD1_1981 or RD1_3495 or RD1_4241 or RD1_1164 or RD1_3437 or RD1_4247 | -
MNXR3016_i: D-Glycerate:NADP+ 2-oxidoreductase | H(+) + 3-hydroxypyruvate + NADPH <-> D-glycerate + NADP(+) | intracellular | 1.1.1.79, 1.1.1.81, 1.1.1.92 | RD1_1204 or RD1_1981 or RD1_3495 or RD1_4241 or RD1_1164 or RD1_3437 or RD1_4247 or MetaCyc_GJIZ_1872_MONOMER or MetaCyc_GJIZ_3294_MONOMER or MetaCyc_GJIZ_3995_MONOMER | -
MNXR5147_i: (R)-Glycerate:NAD+ oxidoreductase | H(+) + NADH(2-) + 2-hydroxy-3-oxopropanoate <-> D-glycerate + NAD(+) | intracellular | 1.1.1.-, 1.1.1.60 | RD1_0672 or RD1_0684 | -
MNXR6034_i: (R)-Glycerate:NADP+ oxidoreductase | H(+) + 2-hydroxy-3-oxopropanoate + NADPH <-> D-glycerate + NADP(+) | intracellular | 1.1.1.60 | RD1_0672 or RD1_0684 or MetaCyc_GJIZ_630_MONOMER or MetaCyc_GJIZ_642_MONOMER or MetaCyc_GJIZ_2395_MONOMER | -
MNXR2760_i: glycolate:NADP+ oxidoreductase | H(+) + NADPH + glyoxylate <-> glycolate + NADP(+) | intracellular | 1.1.1.26, 1.1.1.79 | RD1_1204 or RD1_0625 or RD1_0626 or RD1_0627 or RD1_1164 or RD1_3437 or RD1_4247 | -
MNXR2764_i: Glycolate:oxygen 2-oxidoreductase | hydrogen peroxide + glyoxylate <-> glycolate + dioxygen | intracellular | 1.1.3.-, 1.1.3.15 | RD1_0625 or RD1_0626 or RD1_0627 or RD1_1164 or RD1_1204 or RD1_3437 or RD1_4247 | -
MNXR2759_i: Glycolate:NAD+ oxidoreductase | H(+) + NADH(2-) + glyoxylate <-> glycolate + NAD(+) | intracellular | 1.1.1.26, 1.1.1.29, 1.1.1.79 | RD1_1164 or RD1_3437 or RD1_4247 or RD1_0625 or RD1_0626 or RD1_0627 or RD1_1204 or MetaCyc_GJIZ_1091_MONOMER or MetaCyc_GJIZ_3240_MONOMER or MetaCyc_GJIZ_4001_MONOMER | -
MNXR4193_i: 2-Phosphoglycolate phosphohydrolase | H2O + 2-phosphonatoglycolate(3-) <-> glycolate + phosphate | intracellular | 3.1.3.18 | RD1_1442 or RD1_2529 or RD1_3303 or RD1_3476 or MetaCyc_GJIZ_3113_MONOMER or MetaCyc_GJIZ_3276_MONOMER | -
MNXR56637_i: glycolate:acceptor 2-oxidoreductase | AH2 + glyoxylate <-> glycolate + an oxidized electron acceptor | intracellular | 1.1.99.14 | RD1_0625 or RD1_0626 or RD1_0627 or RD1_1164 or RD1_1204 or RD1_3437 or RD1_4247 | -
MNXR61085_i: methylsuccinyl-CoA:acceptor 2,3-oxidoreductase | AH2 + mesaconyl-C1-CoA <-> methylsuccinyl-CoA + an oxidized electron acceptor | intracellular | - | RD1_1372 | -
MNXR37835_i: (2R)-ethylmalonyl-CoA CoA-carbonylmutase | (S)-ethylmalonyl-CoA <-> methylsuccinyl-CoA | intracellular | - | RD1_1635 | -
MNXR2200_i: Formate:NAD+ oxidoreductase | formate + NAD(+) <-> NADH(2-) + CO(2) | intracellular | 1.2.1.2 | RD1_2895 or RD1_2896 or RD1_2897 or RD1_4234 or MetaCyc_GJIZ_2725_MONOMER or MetaCyc_GJIZ_3214_MONOMER or MetaCyc_GJIZ_3988_MONOMER or MetaCyc_GJIZ_3989_MONOMER | -
MNXR9230_i: ethylmalonyl-CoA:NADP+ oxidoreductase (decarboxylating) | CO(2) + crotonoyl-CoA(4-) + NADPH <-> (2S)-ethylmalonyl-CoA + NADP(+) | intracellular | 1.3.1.85 | RD1_1637 | -
MNXR61288_i: (2S)-ethylmalonyl-CoA epimerase | (2S)-ethylmalonyl-CoA <-> (S)-ethylmalonyl-CoA | intracellular | 5.1.99.1 | RD1_1179 | -
MNXR11014_i: (R)-3-Hydroxybutanoyl-CoA:NADP+ oxidoreductase | H(+) + acetoacetyl-CoA(4-) + NADPH <-> (R)-3-hydroxybutanoyl-CoA(4-) + NADP(+) | intracellular | 1.1.1.36 | RD1_3395 | -
MNXR154_i: (3R)-3-Hydroxybutanoyl-CoA hydro-lyase | H2O + crotonoyl-CoA(4-) <-> (R)-3-hydroxybutanoyl-CoA(4-) | intracellular | 1.1.1.36, 4.2.1.55 | RD1_0205 or MetaCyc_GJIZ_193_MONOMER | -
MNXR2758_i: glycine synthase | glycine + (6S)-5,6,7,8-tetrahydrofolate + NAD(+) <-> NADH(2-) + CO(2) + NH4(+) + (6R)-5,10-methylenetetrahydrofolate | intracellular | 1.4.4.2, 1.8.1.4, 2.1.2.10 | RD1_1223 or RD1_0003 or RD1_1222 or RD1_2288 or RD1_3858 or MetaCyc_GJIZ_1149_MONOMER | -
MNXR59452_i: Formate:ferricytochrome-b1 oxidoreductase | H(+) + CO(2) + ferrocytochrome b1 <-> formate + ferricytochrome b1 | intracellular | 1.2.2.1 | MetaCyc_GJIZ_2726_MONOMER or MetaCyc_GJIZ_2727_MONOMER | -
MNXR31971_i: N-Formyl-L-glutamate amidohydrolase | formate + L-glutamate <-> N-formyl-L-glutamate(2-) + H2O | intracellular | 3.5.1.68 | RD1_0718 or MetaCyc_GJIZ_1948_MONOMER or MetaCyc_GJIZ_672_MONOMER or MetaCyc_GJIZ_3468_MONOMER | -
MNXR2273_i: Formamide amidohydrolase | formamide + H2O <-> NH4(+) + formate | intracellular | 3.5.1.49 | RD1_1494 or RD1_3602 or MetaCyc_GJIZ_1406_MONOMER or MetaCyc_GJIZ_3396_MONOMER | -
MNXR2317_i: 10-Formyltetrahydrofolate amidohydrolase | H2O + 10-formyltetrahydrofolate(2-) <-> H(+) + formate + (6S)-5,6,7,8-tetrahydrofolate | intracellular | 3.5.1.10 | - | -
MNXR2619_i: 5,10-Methylenetetrahydrofolate:glycine hydroxymethyltransferase | (6R)-5,10-methylenetetrahydrofolate + H2O + glycine <-> L-serine + (6S)-5,6,7,8-tetrahydrofolate | intracellular | 2.1.2.1 | RD1_1165 or RD1_3991 or RD1_4249 or RD1_0003 or RD1_1222 or RD1_2288 or RD1_3858 or MetaCyc_GJIZ_1092_MONOMER or MetaCyc_GJIZ_3758_MONOMER or MetaCyc_GJIZ_4003_MONOMER | -
MNXR5465_i: L-Serine:glyoxylate aminotransferase | L-serine + glyoxylate <-> glycine + 3-hydroxypyruvate | intracellular | 2.6.1.45 | RD1_1750 or RD1_2892 or RD1_1165 or RD1_3991 or RD1_4249 or MetaCyc_GJIZ_1650_MONOMER or MetaCyc_GJIZ_2722_MONOMER | -
MNXR33777_i: Glycine:2-oxoglutarate aminotransferase | 2-oxoglutarate + glycine <-> glyoxylate + L-glutamate | intracellular | 2.6.1.4, 2.6.1.44 | RD1_1750 or RD1_2892 | -
MNXR32767_i: L-Glutamate:ammonia ligase (ADP-forming) | H(+) + L-glutamine zwitterion + ADP + phosphate <-> NH4(+) + ATP + L-glutamate | intracellular | 6.3.1.2 | RD1_1497 or RD1_1892 or RD1_1894 or RD1_2173 or RD1_2569 or RD1_4250 or RD1_2684 or MetaCyc_GJIZ_1409_MONOMER or MetaCyc_GJIZ_1786_MONOMER or MetaCyc_GJIZ_1788_MONOMER or MetaCyc_GJIZ_2424_MONOMER or MetaCyc_GJIZ_4004_MONOMER | -
MNXR35431_i: L-glutamate:ferredoxin oxidoreductase (transaminating) | 2 H(+) + 2 reduced ferredoxin + 2-oxoglutarate + L-glutamine zwitterion <-> 2 oxidized ferredoxin + 2 L-glutamate | intracellular | 1.4.7.1 | MetaCyc_GJIZ_78_MONOMER | -
MNXR1487_i: 4-hydroxy-2-oxoglutarate glyoxylate-lyase (pyruvate-forming) | pyruvate + glyoxylate <-> 4-hydroxy-2-oxoglutarate(2-) | intracellular | 4.1.1.3, 4.1.2.14, 4.1.3.16 | RD1_2878 | -
MNXR14704_i: L-erythro-3-Methylmalyl-CoA glyoxylate-lyase (propanoyl-CoA-forming) | glyoxylate + propionyl-CoA(4-) <-> (2R,3S)-β-methylmalyl-CoA | intracellular | 4.1.3.24 | RD1_1001 or RD1_1160 or RD1_4242 | -
MNXR59771_i: R05076 | H2O + mesaconyl-C1-CoA <-> (2R,3S)-β-methylmalyl-CoA | intracellular | - | RD1_1623 | -
MNXR3014_i: hydroxypyruvate aldose-ketose-isomerase | 3-hydroxypyruvate <-> 2-hydroxy-3-oxopropanoate | intracellular | 5.3.1.22 | RD1_0350 or RD1_3783 | -
MNXR1045_i: hydrogen-peroxide:hydrogen-peroxide oxidoreductase | 2 H2O + dioxygen <-> 2 hydrogen peroxide | intracellular | 1.11.1.21, 1.11.1.6 | MetaCyc_GJIZ_2075_MONOMER | -
MNXR3604_i: (R)-Methylmalonyl-CoA CoA-carbonylmutase | succinyl-CoA(5-) <-> (R)-methylmalonyl-CoA(5-) | intracellular | 5.4.99.2 | RD1_2035 | -
MNXR3601_i: Methylmalonyl-CoA epimerase | (R)-methylmalonyl-CoA(5-) <-> (S)-methylmalonyl-CoA(5-) | intracellular | 5.1.99.1 | RD1_1179 | -
MNXR4384_i: Propanoyl-CoA:carbon-dioxide ligase (ADP-forming) | H(+) + (S)-methylmalonyl-CoA(5-) + ADP + phosphate <-> ATP + bicarbonate + propionyl-CoA(4-) | intracellular | 6.4.1.3 | RD1_2028 or RD1_2032 | -